Starch and sucrose metabolism in Streptococcus pneumoniae SPN034183
Subsystem of Path2Models BMID000000142343, a genome-scale metabolic model of Streptococcus pneumoniae SPN034183. It holds 21 reactions and 19 genes.
The model assigns no subsystems; reactions are grouped by the KEGG pathway of their KEGG reaction, so a group may be only a fragment of its pathway. Arrows are two-way because the pipeline did not curate directions.

1. alpha-D-Glucose 6-phosphate ketol-isomerase (MNXR35757_i), EC 5.3.1.9
   beta-D-fructofuranose 6-phosphate(2-) ⇌ alpha-D-glucose 6-phosphate(2-)  (intracellular)
   Genes: SPN034183_18300
   KEGG R02740

2. alpha-D-Glucose 1-phosphate 1,6-phosphomutase (MNXR34277_i), EC 5.4.2.10, 5.4.2.2, 5.4.2.5, 5.4.2.6, 5.4.2.8
   alpha-D-glucose 6-phosphate(2-) ⇌ alpha-D-glucose 1-phosphate(2-)  (intracellular)
   Genes: SPN034183_13100
   KEGG R00959

3. UTP:alpha-D-glucose-1-phosphate uridylyltransferase (MNXR37123_i), EC 2.7.7.9
   H(+) + diphosphate(3-) + UDP-D-glucose(2-) ⇌ H(+) + UTP (3-) + alpha-D-glucose 1-phosphate(2-)  (intracellular)
   Genes: SPN034183_18500
   KEGG R00289

4. ATP:alpha-D-glucose-1-phosphate adenylyltransferase (MNXR33815_i), EC 2.7.7.27
   H(+) + ATP + alpha-D-glucose 1-phosphate(2-) ⇌ diphosphate(3-) + ADP-D-glucose  (intracellular)
   Genes: SPN034183_10280
   KEGG R00948

5. ADP-glucose:1,4-alpha-D-glucan 4-alpha-D-glucosyltransferase (MNXR59368_i), EC 2.4.1.21
   linear maltodextrin + ADP ⇌ ADP-D-glucose + linear maltodextrin  (intracellular)
   Genes: SPN034183_10290
   KEGG R02421, R06049

6. 1,4-alpha-D-Glucan:1,4-alpha-D-glucan 6-alpha-D-(1,4-alpha-D-glucano)-transferase (MNXR59322_i), EC 2.4.1.18
   linear maltodextrin ⇌ starch  (intracellular)
   Genes: SPN034183_10260
   KEGG R02110, R06186

7. 1,4-alpha-D-Glucan glucanohydrolase (MNXR14946_i), EC 3.2.1.1
   starch ⇌ starch + H2O  (intracellular)
   Genes: SPN034183_12130
   KEGG R02108, R06209

8. 1,4-alpha-D-Glucan:orthophosphate alpha-D-glucosyltransferase (MNXR59323_i), EC 2.4.1.1
   linear maltodextrin + alpha-D-glucose 1-phosphate(2-) ⇌ starch + phosphate  (intracellular)
   Genes: SPN034183_18630
   KEGG R02111, R06185

9. 1,4-alpha-D-Glucan:1,4-alpha-D-glucan 4-alpha-D-glycosyltransferase (MNXR59801_i), EC 2.4.1.25
   maltose ⇌ D-glucopyranose + linear maltodextrin  (intracellular)
   Genes: SPN034183_18640
   KEGG R05196, R06069

10. alpha,alpha-Trehalose-6-phosphate phosphoglucohydrolase (MNXR55962_i), EC 3.2.1.122, 3.2.1.93
   H2O + alpha,alpha-trehalose 6-phosphate(2-) ⇌ D-glucopyranose + beta-D-glucose 6-phosphate(2-)  (intracellular)
   Genes: SPN034183_16580
   KEGG R00837, R06113

11. sucrose:phosphate alpha-D-glucosyltransferase (MNXR34806_i), EC 2.4.1.7
   sucrose + phosphate ⇌ beta-D-fructofuranose + alpha-D-glucose 1-phosphate(2-)  (intracellular)
   Genes: SPN034183_16680
   KEGG R00803, R06034

12. ATP:D-fructose 6-phosphotransferase (MNXR35952_i), EC 2.7.1.1, 2.7.1.4
   H(+) + ADP + beta-D-fructofuranose 6-phosphate(2-) ⇌ beta-D-fructofuranose + ATP  (intracellular)
   Genes: SPN034183_15110
   KEGG R00760, R00867

13. Sucrose 6-phosphate fructohydrolase (MNXR57585_i), EC 3.2.1.26, 3.2.1.-
   H2O + Sucrose 6-phosphate ⇌ beta-D-fructofuranose + alpha-D-glucose 6-phosphate(2-)  (intracellular)
   Genes: SPN034183_15130 or SPN034183_15700
   KEGG R03921

14. ATP:alpha-D-glucose 6-phosphotransferase (MNXR14890_i), EC 2.7.1.1, 2.7.1.2
   H(+) + alpha-D-glucose 6-phosphate(2-) + ADP ⇌ ATP + alpha-D-glucose  (intracellular)
   Genes: SPN034183_06140
   KEGG R01786

15. sucrose alpha-glucohydrolase (MNXR11052_i), EC 3.2.1.20, 3.2.1.21, 3.2.1.22, 3.2.1.26, 3.2.1.48
   sucrose + H2O ⇌ beta-D-fructofuranose + alpha-D-glucose  (intracellular)
   Genes: SPN034183_15130 or SPN034183_15700
   KEGG R00802, R06088

16. maltose glucohydrolase (MNXR14508_i), EC 3.2.1.20
   maltose + H2O ⇌ 2 alpha-D-glucose  (intracellular)
   Genes: SPN034183_18640
   KEGG R00028, R06084

17. alpha-D-Glucose 6-phosphate phosphohydrolase (MNXR14892_i), EC 3.1.3.9
   H2O + alpha-D-glucose 6-phosphate(2-) ⇌ phosphate + alpha-D-glucose  (intracellular)
   Genes: SPN034183_06140
   KEGG R01788

18. UDP-glucose:NAD+ 6-oxidoreductase (MNXR24865_i), EC 1.1.1.22
   H2O + UDP-D-glucose(2-) + 2 NAD(+) ⇌ 3 H(+) + 2 NADH(2-) + UDP-alpha-D-glucuronate(3-)  (intracellular)
   Genes: SPN034183_03650
   KEGG R00286

19. protein-Npi-phospho-L-histidine:sugar phosphotransferase (MNXR59190_i), EC 2.7.1.69
   2 H(+) + Sucrose 6-phosphate + Protein histidine ⇌ sucrose + Protein N(pi)-phospho-L-histidine  (intracellular)
   Genes: SPN034183_15120
   KEGG R00811

20. R02780 (MNXR15148_i), EC 2.7.1.69
   2 H(+) + alpha,alpha-trehalose 6-phosphate(2-) + Protein histidine ⇌ alpha,alpha-trehalose + Protein N(pi)-phospho-L-histidine  (intracellular)
   Genes: SPN034183_06880 or SPN034183_16590
   KEGG R02780, R06229

21. Protein-N(pai)-phosphohistidine:sugar N(pai)-phosphotransferase (MNXR15560_i), EC 2.7.1.69
   2 H(+) + maltose 6'-phosphate(2-) + Protein histidine ⇌ maltose + Protein N(pi)-phospho-L-histidine  (intracellular)
   Genes: SPN034183_06880
   KEGG R04111, R06236

Genes: SPN034183_18300, SPN034183_13100, SPN034183_06140, SPN034183_18500, SPN034183_03650, SPN034183_15110, SPN034183_15130, SPN034183_15700, SPN034183_15120, SPN034183_10280, SPN034183_10260, SPN034183_16580, SPN034183_12130, SPN034183_18630, SPN034183_18640, SPN034183_10290, SPN034183_16680, SPN034183_06880, SPN034183_16590